Pathway: Naphthalene degradation - Tetragenococcus halophilus YJ1
KEGG pathway tey00626
Organism: Tetragenococcus halophilus YJ1 (Prokaryotes > Bacteria > Bacilli > Tetragenococcus)
Derived from the reference map by orthology, which does not show that the pathway is active here.
Class: Metabolism > Xenobiotics biodegradation and metabolism

Reactions:
- 1-Hydroxymethylnaphthalene => 1-Naphthaldehyde. 1-Hydroxymethylnaphthalene + NAD+ <=> 1-Naphthaldehyde + NADH + H+ (R06917, EC 1.1.1.1). Catalysed by acetaldehyde dehydrogenase / alcohol dehydrogenase: adhE (GLW17_04205).
- (2-Naphthyl)methanol => 2-Naphthaldehyde. (2-Naphthyl)methanol + NAD+ <=> 2-Naphthaldehyde + NADH + H+ (R06927, EC 1.1.1.1). Catalysed by acetaldehyde dehydrogenase / alcohol dehydrogenase: adhE.
